# Dioxin degradation - Burkholderia pseudomallei BPC006
KEGG pathway bpq00621
Organism: Burkholderia pseudomallei BPC006 (Prokaryotes > Bacteria > Betaproteobacteria > Burkholderia)
Genes are placed on KEGG's reference pathway by orthology. The organism may not use every step.
Only part of this genome's gene assignments is listed here.
Class: Metabolism > Xenobiotics biodegradation and metabolism

[Reactions]
  4-Hydroxy-2-oxopentanoate => Pyruvate + Acetaldehyde. Acetaldehyde + Pyruvate <=> 4-Hydroxy-2-oxopentanoate (R00750, EC 4.1.3.39). Catalysed by 4-hydroxy 2-oxovalerate aldolase: BPC006_II2418.
